1316410.3 (emmamglass/Bacterial_Pathogens_GENRE_Database), a genome-scale metabolic model of Streptococcus sp. HSISS1: subsystems with one or two reactions
The model file names no subsystems; reactions are grouped by the subsystem or pathway that their identifiers have in BiGG, VMH, KEGG or MetaCyc, so a group may be only a fragment of its pathway.
Gene identifiers with a prefix, such as rpne:NCTC8284_03738, appear to be sequence matches in KEGG and can belong to other species.

- ATP + Molybdopterin ⇌ 5'-O-{[({[(5aR,8R,9aR)-2-amino-4-oxo-6-sulfanyl-7-sulfido-3,5,5a,8,9a,10-hexahydro-4H-pyrano[3,2-g]pteridin-8-yl]methoxy}phosphinato)oxy]phosphinato}adenosine + PPi in the cytosol. ATP:molybdopterin adenylyltransferase (EC 2.7.7.75), encoded by rpne:NCTC8284_03738.
- Molybdate + H+ + 5'-O-{[({[(5aR,8R,9aR)-2-amino-4-oxo-6-sulfanyl-7-sulfido-3,5,5a,8,9a,10-hexahydro-4H-pyrano[3,2-g]pteridin-8-yl]methoxy}phosphinato)oxy]phosphinato}adenosine ⇌ Mo-molybdopterin + H2O + AMP in the cytosol. Adenylyl-Molybdopterin:Molybdate Molybdate Transferase (Amp-Forming) (EC 2.10.1.1), encoded by lxl:KDY119_02433 or iva:Isova_2221 or aai:AARI_04680.
Subsystem: molybdenum cofactor biosynthesis

- cis-3-Chloro-2-propene-1-ol + NAD ⇌ cis-3-Chloroallyl aldehyde + NADH + H+ in the cytosol. cis-3-Chloro-2-propene-1-ol:NAD+ oxidoreductase (EC 1.1.1.1), encoded by stj:SALIVA_1195 or ssah:HSISS4_01053 or ssah:HSISS4_01783 or lpl:lp_0082 or ste:STER_0949.
Subsystem: Chloroalkane and chloroalkene degradation

- (2-Naphthyl)methanol + NAD ⇌ 2-Naphthaldehyde + NADH + H+ in the cytosol. Alcohol:Nad+ Oxidoreductase (EC 1.1.1.1), encoded by stj:SALIVA_1195 or ssah:HSISS4_01053 or ssah:HSISS4_01783 or lpl:lp_0082 or ste:STER_0949.
- 1-Naphthalenemethanol + NAD ⇌ 1-Naphthaldehyde + NADH + H+ in the cytosol. 1-Hydroxymethylnaphthalene:Nad+ Oxidoreductase (EC 1.1.1.1), encoded by stj:SALIVA_1195 or ssah:HSISS4_01053 or ssah:HSISS4_01783 or lpl:lp_0082 or ste:STER_0949.
Subsystem: Naphthalene degradation

- 3,4-Dihydroxymandelaldehyde + NADH + H+ ⇌ 3,4-Dihydroxyphenylethyleneglycol + NAD in the cytosol. 3,4-Dihydroxyphenylglycolaldehyde Reductase (EC 1.1.1.1), encoded by stj:SALIVA_1195 or ssah:HSISS4_01053 or ssah:HSISS4_01783 or lpl:lp_0082 or ste:STER_0949.
Subsystem: Tyrosine metabolism

- ribose-5-phosphate + Aminofructose 6-phosphate ⇌ Iminoerythrose 4-phosphate + Sedoheptulose7-phosphate in the cytosol. 1-deoxy-1-imino-D-erythrose 4-phosphate synthase (EC 2.2.1.1), encoded by apv:Apar_0129 or ssah:HSISS4_00410.
Subsystem: Biosynthesis of ansamycins

- D-fructose-6-phosphate + Glyceraldehyde3-phosphate ⇌ D-Erythrose4-phosphate + D-Xylulose5-phosphate in the cytosol. Transketolase, Putative (EC 2.2.1.1), encoded by apv:Apar_0129 or ssah:HSISS4_00410.
- Glycerone-phosphate + D-Erythrose4-phosphate ⇌ Sedoheptulose 1,7-bisphosphate in the cytosol. Sedoheptulose 1,7-Bisphosphate D-Glyceraldehyde-3-Phosphate-Lyase (EC 4.1.2.-, 4.1.2.13), encoded by ssr:SALIVB_2030.
Subsystem: Carbon fixation in photosynthetic organisms

- 5-Hydroxyferuloyl-CoA + S-Adenosyl-L-methionine ⇌ Sinapoyl-CoA + S-Adenosyl-homocysteine + H+ in the cytosol. S-Adenosyl-L-Methionine:Caffeoyl-Coa 3-O-Methyltransferase (EC 2.1.1.104), encoded by cbae:COR50_09245.
- beta-D-Glucosyl-2-coumarinate + H2O ⇌ 2-Coumarinate + beta-D-Glucose in the cytosol. Beta-D-Glucosyl-2-Coumarinate Glucohydrolase (EC 3.2.1.21), encoded by noa:BKM31_32915 or now:GBF35_11770.
Subsystem: Phenylpropanoid biosynthesis

- 3-Hydroxypropanoyl-CoA ⇌ Acrylyl-CoA + H2O in the cytosol. 3-Hydroxypropionyl-CoA hydro-lyase (EC 4.2.1.116, 4.2.1.17), encoded by dex:HWD60_13890.
- FADH2 + Acrylyl-CoA → FAD + Propionyl-CoA in the cytosol. Propanoyl-Coa:(Acceptor) 2,3-Oxidoreductase (EC 1.3.99.3), encoded by ppj:RK21_01261.
Subsystem: beta-Alanine metabolism

- 3-Hydroxybutanoyl-CoA ⇌ H2O + Crotonyl-CoA in the cytosol. Atech2 (EC 4.2.1.119, 4.2.1.17, 4.2.1.55), encoded by dex:HWD60_13890.
Subsystem: unsaturated, even numbered fatty acid beta-oxidation

- 3-Oxostearoyl-CoA + NADPH + H+ ⇌ 3-Hydroxystearoyl-CoA + NADP in the cytosol. rxn07573 (EC 1.1.1.-), encoded by ssah:HSISS4_00312 or mro:MROS_1987.
Subsystem: Biosynthesis of unsaturated fatty acids

- Phosphoenolpyruvate + Glycerone → Glycerone-phosphate + Pyruvate in the cytosol. Phosphoenolpyruvate:glycerone phosphotransferase (EC 2.7.1.121), encoded by ssah:HSISS4_01256 or ssah:HSISS4_01258 or ssah:HSISS4_01257 or cai:Caci_1098.
Subsystem: glycerol degradation V

- NAD + CoA + Pyruvate ⇌ Acetyl-CoA + NADH + CO2 in the cytosol. Pyruvate Dehydrogenase (EC 1.2.1.-, 1.2.1.M10, 1.2.4.1), encoded by ssah:HSISS4_00603 or ssah:HSISS4_00911 or ssah:HSISS4_00600 or ppd:Ppro_1027 or salt:AO058_01055 or ssah:HSISS4_00912 or ssah:HSISS4_00914 or ssah:HSISS4_00913.
Subsystem: pyruvate fermentation to acetate and lactate I

- (R)-Lipoic acid + ATP → PPi + Lipoyl-AMP in the cytosol. ATP:lipoate adenylyltransferase (EC 2.7.7.63), encoded by ssah:HSISS4_00931.
- Lipoyl-AMP + Apoprotein ⇌ Protein N6-(lipoyl)lysine + AMP + 2 H+ in the cytosol. rxn07585 (EC 2.7.7.63), encoded by ssah:HSISS4_00931.
Subsystem: Lipoic acid metabolism

- H2O + 3-phosphoadenylylsulfate → Phosphate + APS in the cytosol. 3'-Phospho-5'-Adenylyl Sulfate 3'-Phosphohydrolase (EC 3.1.3.7), encoded by lpw:LpgJCM5343_04160 or roc:HF520_08895 or ssah:HSISS4_01127.
- 6 Reducedferredoxin + 6 H+ + Sulfite ⇌ 6 Oxidizedferredoxin + 3 H2O + H2S in the cytosol. Sulfite Reductase (Ferredoxin) (EC 1.8.7.1), encoded by pmx:PERMA_0517.
Subsystem: Sulfur metabolism

- Chloroacetic acid + H2O ⇌ Cl- + H+ + Glycolate in the cytosol. Chloroacetic acid halidohydrolase (EC 3.8.1.2, 3.8.1.3), encoded by lsl:LSL_0676.
- 4-Chlorocatechol + O2 → 5-Chloro-2-hydroxymuconic semialdehyde + H+ in the cytosol. rxn03706 (EC 1.13.11.2), encoded by egv:EGCR1_08680 or strs:SSAL8618_06825.
Subsystem: Chlorocyclohexane and chlorobenzene degradation

- N6,N6,O-Trimethylpuromycin-5'-phosphate + Acetyl-CoA → N-Acetyl-N6,N6,O-tridemethylpuromycin-5'-phosphate + CoA + H+ in the cytosol. rxn03942 (EC 2.3.-.-), encoded by ag:AAA64928.
Subsystem: Puromycin biosynthesis

- GDP-mannose + Dolichyl phosphate + H+ ⇌ Dolichyl phosphate D-mannose + GDP in the cytosol. GDPmannose:dolichyl-phosphate O-beta-D-mannosyltransferase (EC 2.4.1.83), encoded by caqu:CAQU_06245 or fnu:FN1094 or mag:amb1082 or pys:Py04_0124.
Subsystem: N-Glycan biosynthesis

- NAD + CoA + 2-Oxoglutarate ⇌ Succinyl-CoA + NADH + CO2 in the cytosol. 2-Oxoglutarate dehydrogenase complex (EC 1.2.1.M9, 1.2.4.2, 1.8.1.4), encoded by ssah:HSISS4_00600 or ssah:HSISS4_00914.
Subsystem: superpathway of cytosolic glycolysis (plants), pyruvate dehydrogenase and TCA cycle

- H+ + H2CO3 ⇌ H2O + CO2 in the cytosol. Carbonic acid hydro-lyase (EC 4.2.1.1), encoded by ssah:HSISS4_01725 or ssah:HSISS4_01572 or alg:AQULUS_11450.
Subsystem: cyanate degradation

- KDO + CTP → CMP-KDO + PPi + H+ in the cytosol. CTP:3-deoxy-D-manno-octulosonate cytidylyltransferase (EC 2.7.7.38), encoded by lyj:FKV23_08795.
- UDP-2,3-bis(3-hydroxytetradecanoyl)glucosamine + Lipid X ⇌ Lipid A disaccharide + UDP in the cytosol. Udp-2,3-Bis(3-Hydroxytetradecanoyl)Glucosamine:2,3-Bis-(3-Hydroxytetradecanoyl)-Alpha-D-Glucosaminyl-1-Phosphate 2,3-Bis(3-Hydroxytetradecanoyl)-Glucosaminyltransferase (EC 2.4.1.182), encoded by bacc:BRDCF_p905.
Subsystem: Lipopolysaccharide biosynthesis

- Acrylamide + H2O → Acrylate + NH3 in the cytosol. Acrylamidase (EC 3.5.1.4), encoded by lagg:B0E33_10030 or fbt:D770_25305 or ssah:HSISS4_00959 or vei:Veis_0353.
- 3-Vinylcatechol + O2 → 2-Hydroxy-6-oxoocta-2,4,7-trienoate + H+ in the cytosol. rxn03704 (EC 1.13.11.2), encoded by egv:EGCR1_08680 or strs:SSAL8618_06825.
Subsystem: Styrene degradation

- 2-Oxepanone + H2O → 6-Hydroxyhexanoate + H+ in the cytosol. epsilon-Caprolactone lactonohydrolase (EC 3.1.1.-, 3.1.1.17), encoded by lmoi:VV02_08280.
Subsystem: Caprolactam degradation

- Estrone 3-sulfate + H2O → Estrone + Sulfate + H+ in the cytosol. Estrone 3-sulfate sulfohydrolase (EC 3.1.6.1, 3.1.6.2), encoded by vir:X953_15095.
Subsystem: Steroid hormone biosynthesis

- Demethylphosphinothricin + Acetyl-CoA ⇌ N-Adpt + CoA + H+ in the cytosol. acetyl-CoA:demethylphosphinothricin N-acetyltransferase (EC 2.3.1.-, 2.3.1.183), encoded by ag:CAA35093.
Subsystem: Phosphonate and phosphinate metabolism

- 3-Ketolactose + H2O ⇌ 3-Keto-beta-D-galactose + beta-D-Glucose in the cytosol. 3-Ketolactose Hydrolase (EC 3.2.1.23), encoded by ssah:HSISS4_01237.
Subsystem: lactose degradation II

- Phosphate + Acetyl-CoA ⇌ Acetylphosphate + CoA in the cytosol. Acetyl-Coa:Phosphate Acetyltransferase (EC 2.3.1.8), encoded by ssah:HSISS4_01367.
- ATP + Acetate ⇌ ADP + Acetylphosphate in the cytosol. Acetate Kinase (Ec:2.7.2.1) (EC 2.7.2.15), encoded by achr:C2U31_11105 or strs:SSAL8618_09490.
Subsystem: Taurine and hypotaurine metabolism

- BIOT + ATP → Biotinyl-5-AMP + PPi in the cytosol. Biotin:CoA ligase (AMP-forming) (EC 6.2.1.11, 6.3.4.10, 6.3.4.11), encoded by wci:WS105_0555 or eav:EH197_24065 or ssah:HSISS4_00811.
- Apo-[carboxylase] + Biotinyl-5-AMP ⇌ AMP + 2 H+ + Holo-[carboxylase] in the cytosol. Biotinyl-5'-AMP:apo-[carboxylase] ligase (AMP-forming) (EC 6.3.4.10, 6.3.4.11, 6.3.4.15), encoded by wci:WS105_0555 or eav:EH197_24065 or ssah:HSISS4_00811.
Subsystem: Biotin metabolism

- Penam + H2O ⇌ Penicilloic acid + H+ in the cytosol. Penicillin hydrolase (EC 3.5.2.6), encoded by stj:SALIVA_0775 or ssah:HSISS4_00010.
Subsystem: Penicillin and cephalosporin biosynthesis

- Undecaprenylphosphate + UDP-N-acetylglucosamine ⇌ Undecaprenyl diphospho N-acetyl-glucosamine + UMP in the cytosol. Udp-N-Acetyl-D-Glucosamine:Undecaprenyl-Phosphate N-Acetyl-D-Glucosamine Phosphotransferase (EC 2.7.8.33), encoded by ssah:HSISS4_00129.
Subsystem: enterobacterial common antigen biosynthesis

- GM2 + H2O ⇌ N-Acetyl-beta-D-galactosamine + GM3 in the cytosol. N-Acetyl-D-galactosaminyl-(N-acetylneuraminyl)-D-galactosyl-D- glucosylceramide N-acetylhexosaminohydrolase (EC 3.2.1.52), encoded by fbe:FF125_09250 or agi:FSB73_02400.
Subsystem: Glycosphingolipid biosynthesis - ganglio series

- 15(S)-HPETE + 2 GSH → 15(S)-HETE + H2O + Oxidized glutathione in the cytosol. Glutathione: 15-HPETE oxidoreductase (EC 1.11.1.9), encoded by ssr:SALIVB_0742.
- 5(S)-HPETE + 2 GSH → 5-HETE + H2O + Oxidized glutathione in the cytosol. Glutathione: 5-HPETE oxidoreductase (EC 1.11.1.9), encoded by ssr:SALIVB_0742.
Subsystem: Arachidonic acid metabolism

- Acetoacetyl-CoA + H2O + Acetyl-CoA → HMG-CoA + CoA + H+ in the cytosol. Hydroxymethylglutaryl Coa Synthase, Mitochondrial (EC 2.3.3.10, 4.1.3.5), encoded by ssah:HSISS4_00496.
Subsystem: Synthesis and degradation of ketone bodies

- O-Acetyl-L-serine + Selenide ⇌ Acetate + Selenocysteine in the cytosol. O3-Acetyl-L-serine acetate-lyase (adding hydrogen sulfide) (EC 2.5.1.47), encoded by ssr:SALIVB_0363.
Subsystem: superpathway of seleno-compound metabolism

- dTDP-3-amino-3,4,6-trideoxy-alpha-D-glucose + 2 S-Adenosyl-L-methionine → dTDP-alpha-D-desosamine + 2 S-Adenosyl-homocysteine + 2 H+ in the cytosol. S-Adenosyl-L-Methionine:Dtdp-3-Amino-3,4,6-Trideoxy-Alpha-D-Glucopyranose 3-N,N-Dimethyltransferase (EC 2.1.1.234), encoded by sen:SACE_0718.
Subsystem: Polyketide sugar unit biosynthesis

- H2O + (R)-Prunasin ⇌ Mandelonitrile + ALPHA-D-GLUCOSE in the cytosol. (R)-Prunasin beta-D-glucohydrolase (EC 3.2.1.118), encoded by noa:BKM31_32915 or now:GBF35_11770.
- (R)-Prunasin + ALPHA-D-GLUCOSE ⇌ (R)-Amygdalin + H2O in the cytosol. amygdalin beta-glucosidase (EC 3.2.1.117), encoded by noa:BKM31_32915 or now:GBF35_11770.
Subsystem: Cyanoamino acid metabolism

- NADPH + FMN + H+ ⇌ NADP + FMNH2 in the cytosol. FMN reductase (EC 1.5.1.-, 1.5.1.29, 1.5.1.38), encoded by ssah:HSISS4_00845.
- NAD + FMNH2 ⇌ NADH + FMN + H+ in the cytosol. FMNH2:NAD+ oxidoreductase (EC 1.5.1.-, 1.5.1.29, 1.5.1.39), encoded by lga:LGAS_1750 or lpw:LpgJCM5343_16810.
Subsystem: Butirosin and neomycin biosynthesis

- H2O + Trehalose 6-phosphate ⇌ beta-D-Glucose + beta-D-Glucose 6-phosphate in the cytosol. R06113 (EC 3.2.1.122, 3.2.1.93), encoded by ssah:HSISS4_01785.
Subsystem: trehalose degradation I (low osmolarity)

- tRNA + DMAPP ⇌ tRNA containing 6-isopentenyladenosine + PPi in the cytosol. delta2-isopentenyl-diphosphate:tRNA isopentenyltransferase (EC 2.5.1.75), encoded by ssah:HSISS4_00807.
Subsystem: Zeatin biosynthesis

- Glycerol-3-phosphate + Stearoyl-[acyl-carrier protein] ⇌ 1-octadecanoyl-sn-glycerol 3-phosphate + ACP in the cytosol. glycerol-3-phosphate acyltransferase (C18:0), no gene assigned.
Subsystem: oleate biosynthesis III (cyanobacteria)

- Squalene 2,3-oxide ⇌ Cycloartenol in the cytosol. (S)-2,3-Epoxysqualene mutase (cyclizing, cycloartenol-forming) (EC 5.4.99.8), no gene assigned.
Subsystem: Steroid biosynthesis

- Pyruvate + L-Aspartate4-semialdehyde → Dihydrodipicolinate + 2 H2O + H+ in the cytosol. L-Aspartate-4-Semialdehyde Hydro-Lyase (Adding Pyruvate And Cyclizing) (EC 4.2.1.52), no gene assigned.
Subsystem: L-lysine biosynthesis I

- L-Cysteine ⇌ H2S + (2R)-2-azaniumyl-4-{[(2R)-2-azaniumyl-2-carboxylatoethyl]sulfanyl}butanoate in the cytosol. rxn45238_c, no gene assigned.
Subsystem: hydrogen sulfide biosynthesis II (mammalian)

- 11 NADPH + S-Adenosyl-L-methionine + Acetyl-CoA + 18 H+ + 8 Malonyl-CoA → Dihydromonacolin L + 6 H2O + 11 NADP + 9 CoA + 8 CO2 + S-Adenosyl-homocysteine in the cytosol. Acyl-Coa:Malonyl-Coa C-Acyltransferase (Decarboxylating, Oxoacyl- And Enoyl-Reducing, Thioester-Hydrolysing) (EC 2.3.1.161), no gene assigned.
Subsystem: lovastatin biosynthesis

- 2 [N-acetylglucosamine-N-acetylmuramoyl-L-alanyl-D-glutamyl-L-lysyl-(Gly5)-D-alanyl-D-alanine]2 diphospho-undecaprenyl + 3 H2O → N-acetylglucosamine--N-acetylmuramoyl-(tetrapeptide) diphospho-undecaprenol dimer with D,D cross-link (S. aureus) + 4 D-Alanine + Bactoprenyl diphosphate in the cytosol. RXN-11065 (EC 3.4.16.4), no gene assigned.
- 2 [N-acetylglucosamine-N-acetylmuramoyl-L-alanyl-D-glutamyl-L-lysyl-(Gly5)-D-alanyl-D-alanine]2 diphospho-undecaprenyl ⇌ D-Alanine + N-acetylglucosamine--N-acetylmuramoyl-(tetrapeptide) diphospho-undecaprenol dimer with D,D cross-link (S. aureus) in the cytosol. rxn44448_c, no gene assigned.
Subsystem: peptidoglycan biosynthesis II (staphylococci)

- N6,N6,N6-Trimethyl-L-lysine + 2 Protein ⇌ Protein N6,N6,N6-trimethyl-L-lysine + 2 H2O in the cytosol. rxn11598 (EC 3.4.-.-), no gene assigned.
Subsystem: Lysine degradation

- L-alanine-D-glutamate ⇌ L-alanine-L-glutamate in the cytosol. L-alanyl-gamma-glutamate epimerase (EC 5.1.1.-, 5.1.1.20), no gene assigned.
- H2O + L-alanine-L-glutamate ⇌ L-Glutamate + L-Alanine in the cytosol. L-alanyl-gamma-L-glutamate peptidase (EC 3.4.13.18), no gene assigned.
Subsystem: muropeptide degradation

- Undecaprenyl diphospho N-acetyl-glucosamine + UDP-N-acetyl-D-mannosamine ⇌ N-Acetyl-beta-D-mannosaminyl-1,4-N-acetyl-D- glucosaminyldiphosphoundecaprenol + UDP in the cytosol. Udp-N-Acetyl-D-Mannosamine:N-Acetyl-Beta-D-Glucosaminyldiphosphoundecaprenol Beta-1,4-N-Acetylmannosaminyltransferase (EC 2.4.1.187), no gene assigned.
Subsystem: poly(ribitol phosphate) wall teichoic acid biosynthesis I (B. subtilis)

- ADP + H+ → ATP + PAN in the cytosol. type III pantothenate kinase (EC 2.7.1.33), no gene assigned.
Subsystem: superpathway of coenzyme A biosynthesis III (mammals)

- 2 H2 + 2 Oxidized-ferredoxins + NAD ⇌ 2 Reduced-ferredoxins + NADH + 3 H+ in the cytosol. bifurcating [FeFe] hydrogenase (EC 1.12.1.4), no gene assigned.
Subsystem: hydrogen production I

- 6 Reduced-flavodoxins + H2O + ATP + 7 H+ + N2 ⇌ 6 Oxidized-flavodoxins + ADP + Phosphate + 2 NH3 in the cytosol. Reduced Flavodoxin:Dinitrogen Oxidoreductase (Atp-Hydrolysing) (EC 1.19.6.1), no gene assigned.
Subsystem: nitrogen fixation II (flavodoxin)

- D-Glucose [extracellular] + H+ [extracellular] ⇌ D-Glucose [cytosol] + H+ [cytosol]. D-glucose transport in via proton symport, no gene assigned.
Subsystem: 1,3-propanediol biosynthesis (engineered)

- 2 Fe2+ [extracellular] ⇌ 2 Fe2+ [cytosol]. RXN-9458.ce, no gene assigned.
Subsystem: iron reduction and absorption

- 2 NO ⇌ O2 + N2 in the cytosol. R09996, no gene assigned.
Subsystem: nitrite-dependent anaerobic methane oxidation

- 16 H2O + 16 ATP + N2 + 8 Reduced-ferredoxins ⇌ 16 ADP + 16 Phosphate + 2 NH3 + 6 H+ + H2 + 8 Oxidized-ferredoxins in the cytosol. NITROGENASE-RXN (EC 1.18.6.1), no gene assigned.
Subsystem: nitrogen fixation I (ferredoxin)

- 16 Oxidized-ferredoxins + (2S)-2,3-bis{[(3R,7R,11R)-3,7,11,15-tetramethylhexadecyl]oxy}propyl phosphate ⇌ 16 H+ + 2,3-Bis-O-(geranylgeranyl)glycerol 1-phosphate + 16 Reduced-ferredoxins in the cytosol. rxn45744_c, no gene assigned.
Subsystem: archaetidylserine and archaetidylethanolamine biosynthesis